# 2-Oxocarboxylic acid metabolism - Gracilinanus agilis (agile gracile opossum)
KEGG pathway gas01210
Organism: Gracilinanus agilis (agile gracile opossum) (Eukaryotes > Animals > Mammals > Didelphimorphia)
Projected from a reference pathway through KEGG orthologs, so not all of it need apply to this organism.
Class: Pathway map

2-Oxocarboxylic acids, also called 2-oxo acids and alpha-keto acids, are the most elementary set of metabolites that includes pyruvate (2-oxopropanoate), 2-oxobutanoate, oxaloacetate (2-oxosuccinate) and 2-oxoglutarate. This diagram illustrates the architecture of chain extension and modification reaction modules for 2-oxocarboxylic acids. The chain extension module RM001 is a tricarboxylic pathway where acetyl-CoA derived carbon is used to extend the chain length by one. The chain modification modules RM002 (including RM032) and RM033, together with a reductive amination step (RC00006 or RC00036), generate basic and branched-chain amino acids, respectively. The modification module RM030 is used in the biosynthesis of glucosinolates, a class of plant secondary metabolites, for conversion to oxime followed by addition of thio-glucose moiety. Furthermore, the chain extension from 2-oxoadipate to 2-oxosuberate is followed by coenzyme B biosynthesis in methonogenic archaea.

Citrate cycle, first carbon oxidation, oxaloacetate => 2-oxoglutarate (module M00010, complete in this genome):
Step 1: Oxaloacetate + Acetyl-CoA => Citrate. Citrate + CoA <=> Acetyl-CoA + H2O + Oxaloacetate (R00351, EC 2.3.3.1). Catalysed by citrate synthase: CS (123248546).
Step 2: Citrate => Isocitrate. Citrate <=> cis-Aconitate + H2O (R01325, EC 4.2.1.3). Catalysed by aconitate hydratase: ACO1 (123234619), ACO2 (123249163). Then: Isocitrate <=> cis-Aconitate + H2O (R01900, EC 4.2.1.3). Catalysed by aconitate hydratase: ACO1, ACO2. Alternatively: Citrate <=> Isocitrate (R01324, EC 4.2.1.3). Catalysed by aconitate hydratase: ACO1, ACO2.
Step 3: Isocitrate => 2-Oxoglutarate. Isocitrate + NADP+ <=> Oxalosuccinate + NADPH + H+ (R01899, EC 1.1.1.42). Catalysed by isocitrate dehydrogenase: IDH2 (123238100), IDH1 (123242716). Then: Oxalosuccinate <=> 2-Oxoglutarate + CO2 (R00268, EC 1.1.1.42). Catalysed by isocitrate dehydrogenase: IDH2, IDH1. Alternatively: Isocitrate + NADP+ <=> 2-Oxoglutarate + CO2 + NADPH + H+ (R00267, EC 1.1.1.42). Catalysed by isocitrate dehydrogenase: IDH2, IDH1. Alternatively: Isocitrate + NAD+ <=> 2-Oxoglutarate + CO2 + NADH + H+ (R00709, EC 1.1.1.41). Catalysed by isocitrate dehydrogenase (NAD+): IDH3A (123233008), 123249969, IDH3B (123252915), IDH3G (123253759).

Further reactions:
* 3-Methyl-2-oxobutanoic acid <=> L-Valine. L-Valine + 2-Oxoglutarate <=> 3-Methyl-2-oxobutanoic acid + L-Glutamate (R01214, EC 2.6.1.42). Catalysed by branched-chain amino acid aminotransferase: BCAT1 (123249431), BCAT2 (123256031).
* (S)-3-Methyl-2-oxopentanoic acid <=> L-Isoleucine. L-Isoleucine + 2-Oxoglutarate <=> (S)-3-Methyl-2-oxopentanoic acid + L-Glutamate (R02199, EC 2.6.1.42). Catalysed by branched-chain amino acid aminotransferase: BCAT1, BCAT2.
* L-Glutamate => N-Acetyl-L-glutamate. Acetyl-CoA + L-Glutamate <=> CoA + N-Acetyl-L-glutamate (R00259, EC 2.3.1.1). Catalysed by N-acetylglutamate synthase: NAGS (123247932).
* N-Acetylornithine => L-Ornithine. N-Acetylornithine + H2O <=> Acetate + L-Ornithine (R00669, EC 3.5.1.14). Catalysed by aminoacylase: 123246081.
* 2-Oxoglutarate <=> L-Glutamate. L-Alanine + 2-Oxoglutarate <=> Pyruvate + L-Glutamate (R00258, EC 2.6.1.2). Catalysed by alanine transaminase: GPT (123232000), GPT2 (123237326).
* Links 2-Oxoglutarate + L-Phenylalanine and L-Glutamate + Phenylpyruvate. L-Phenylalanine + 2-Oxoglutarate <=> Phenylpyruvate + L-Glutamate (R00694, EC 2.6.1.1). Catalysed by aspartate aminotransferase, cytoplasmic: GOT1L1 (123234866), GOT1 (123238253); aspartate aminotransferase, mitochondrial: GOT2 (123236714).
* Links 2-Oxoglutarate + L-Tyrosine and L-Glutamate + 3-(4-Hydroxyphenyl)pyruvate. L-Tyrosine + 2-Oxoglutarate <=> 3-(4-Hydroxyphenyl)pyruvate + L-Glutamate (R00734, EC 2.6.1.1). Catalysed by aspartate aminotransferase, cytoplasmic: GOT1L1, GOT1; aspartate aminotransferase, mitochondrial: GOT2.
* 2-Oxoglutarate => Succinyl-CoA. 2-Oxoglutarate + CoA + NAD+ <=> Succinyl-CoA + CO2 + NADH + H+ (R08549, EC 1.2.1.105). Catalysed by 2-oxoglutarate dehydrogenase E1 component: OGDHL (123236370), OGDH (123237108); dihydrolipoyl dehydrogenase: DLD (123249487); 2-oxoglutarate dehydrogenase E2 component (dihydrolipoamide succinyltransferase): DLST (123237801).
* 2-Oxoadipate => Glutaryl-CoA. 2-Oxoadipate + CoA + NAD+ <=> Glutaryl-CoA + CO2 + NADH + H+ (R01933, EC 1.2.1.-). Catalysed by dihydrolipoyl dehydrogenase: DLD; 2-oxoglutarate dehydrogenase E2 component (dihydrolipoamide succinyltransferase): DLST; 2-oxoadipate dehydrogenase E1 component: DHTKD1 (123248719).
* 2-Oxoadipate <=> L-2-Aminoadipate. L-2-Aminoadipate + 2-Oxoglutarate <=> 2-Oxoadipate + L-Glutamate (R01939, EC 2.6.1.39). Catalysed by kynurenine/2-aminoadipate aminotransferase: AADAT (123253018).
* Pyruvate => Acetyl-CoA. Pyruvate + CoA + NAD+ <=> Acetyl-CoA + CO2 + NADH + H+ (R00209, EC 1.2.1.104). Catalysed by pyruvate dehydrogenase E1 component subunit alpha: PDHA1 (123242405); pyruvate dehydrogenase E1 component subunit beta: PDHB (123233959); dihydrolipoyl dehydrogenase: DLD; pyruvate dehydrogenase E2 component (dihydrolipoyllysine-residue acetyltransferase): DLAT (123241893).
* 3-Methyl-2-oxobutanoic acid => 2-Methylpropanoyl-CoA. 3-Methyl-2-oxobutanoic acid + CoA + NAD+ <=> 2-Methylpropanoyl-CoA + CO2 + NADH + H+ (R01210, EC 1.2.1.25). Catalysed by 2-oxoisovalerate dehydrogenase E1 component subunit alpha: BCKDHA (123240874); 2-oxoisovalerate dehydrogenase E1 component subunit beta: BCKDHB (123247364); dihydrolipoyl dehydrogenase: DLD; 2-oxoisovalerate dehydrogenase E2 component (dihydrolipoyl transacylase): DBT (123243957).
* 2-Oxobutanoate <=> (S)-2-Aminobutanoate. (S)-2-Aminobutanoate + 2-Oxoglutarate <=> 2-Oxobutanoate + L-Glutamate (R10991, EC 2.6.1.42). Catalysed by branched-chain amino acid aminotransferase: BCAT1, BCAT2.
* 2-Oxobutanoate <=> (S)-2-Aminobutanoate. L-Alanine + 2-Oxobutanoate <=> Pyruvate + (S)-2-Aminobutanoate (R10992, EC 2.6.1.44). Catalysed by alanine-glyoxylate transaminase / (R)-3-amino-2-methylpropionate-pyruvate transaminase: AGXT2 (123237446).
* (S)-3-Methyl-2-oxopentanoic acid => (S)-2-Methylbutanoyl-CoA. (S)-3-Methyl-2-oxopentanoic acid + CoA + NAD+ <=> (S)-2-Methylbutanoyl-CoA + CO2 + NADH + H+ (R03171, EC 1.2.1.25). Catalysed by 2-oxoisovalerate dehydrogenase E1 component subunit alpha: BCKDHA; 2-oxoisovalerate dehydrogenase E1 component subunit beta: BCKDHB; dihydrolipoyl dehydrogenase: DLD; 2-oxoisovalerate dehydrogenase E2 component (dihydrolipoyl transacylase): DBT.
* Oxaloacetate <=> L-Aspartate. L-Aspartate + 2-Oxoglutarate <=> Oxaloacetate + L-Glutamate (R00355, EC 2.6.1.1). Catalysed by aspartate aminotransferase, cytoplasmic: GOT1L1, GOT1; aspartate aminotransferase, mitochondrial: GOT2.
* 4-Methyl-2-oxopentanoate <=> L-Leucine. L-Leucine + 2-Oxoglutarate <=> 4-Methyl-2-oxopentanoate + L-Glutamate (R01090, EC 2.6.1.42). Catalysed by branched-chain amino acid aminotransferase: BCAT1, BCAT2.
* 4-Methyl-2-oxopentanoate => 3-Methylbutanoyl-CoA. 4-Methyl-2-oxopentanoate + CoA + NAD+ <=> 3-Methylbutanoyl-CoA + CO2 + NADH + H+ (R01651, EC 1.2.1.25). Catalysed by 2-oxoisovalerate dehydrogenase E1 component subunit alpha: BCKDHA; 2-oxoisovalerate dehydrogenase E1 component subunit beta: BCKDHB; dihydrolipoyl dehydrogenase: DLD; 2-oxoisovalerate dehydrogenase E2 component (dihydrolipoyl transacylase): DBT.
* L-Alanine <=> Pyruvate. L-Alanine + Glyoxylate <=> Pyruvate + Glycine (R00369, EC 2.6.1.44). Catalysed by alanine-glyoxylate transaminase / (R)-3-amino-2-methylpropionate-pyruvate transaminase: AGXT2; alanine-glyoxylate transaminase / serine-glyoxylate transaminase / serine-pyruvate transaminase: AGXT (123242804).
* Links 2-Oxo-5-methylthiopentanoic acid and Homomethionine. 2-Oxo-5-methylthiopentanoic acid + L-Amino acid <=> Homomethionine + 2-Oxo acid (R08622, EC 2.6.1.-). Catalysed by branched-chain amino acid aminotransferase: BCAT1, BCAT2.
* Links 2-Oxo-6-methylthiohexanoic acid and Dihomomethionine. 2-Oxo-6-methylthiohexanoic acid + L-Amino acid <=> Dihomomethionine + 2-Oxo acid (R08626, EC 2.6.1.-). Catalysed by branched-chain amino acid aminotransferase: BCAT1, BCAT2.

Modules complete in this genome:
* Lysine degradation, lysine => saccharopine => acetoacetyl-CoA (M00032)
* Citrate cycle, first carbon oxidation, oxaloacetate => 2-oxoglutarate (M00010)
* Citrate cycle, second carbon oxidation, 2-oxoglutarate => oxaloacetate (M00011)
* Pyruvate oxidation, pyruvate => acetyl-CoA (M00307)
